# Metabolic pathways - Elizabethkingia sp. 2-6 (part 5 of 6)
KEGG pathway elz01100
Organism: Elizabethkingia sp. 2-6 (Prokaryotes > Bacteria > Bacteroidota > Elizabethkingia)
The steps and any description are KEGG's general ones. This genome's genes are matched to them by orthology.

## Further reactions
- L-erythro-4-Hydroxyglutamate <=> L-1-Pyrroline-3-hydroxy-5-carboxylate. L-1-Pyrroline-3-hydroxy-5-carboxylate + NADP+ + 2 H2O <=> L-erythro-4-Hydroxyglutamate + NADPH + H+ (R04445, EC 1.2.1.88). Catalysed by 1-pyrroline-5-carboxylate dehydrogenase: pruA.
- L-erythro-4-Hydroxyglutamate <=> L-4-Hydroxyglutamate semialdehyde. L-erythro-4-Hydroxyglutamate + NADH + H+ <=> L-4-Hydroxyglutamate semialdehyde + NAD+ + H2O (R05051, EC 1.2.1.88). Catalysed by 1-pyrroline-5-carboxylate dehydrogenase: pruA.
- Glycine <=> L-2-Amino-3-oxobutanoic acid. Acetyl-CoA + Glycine <=> CoA + L-2-Amino-3-oxobutanoic acid (R00371, EC 2.3.1.29). Catalysed by glycine C-acetyltransferase: FCS00_18110, FCS00_19080.
- Glycine <=> L-Threonine. L-Threonine <=> Glycine + Acetaldehyde (R00751, EC 4.1.2.48). Catalysed by threonine aldolase: FCS00_14965, FCS00_19230.
- L-Aspartate <=> D-Aspartate (R00491, EC 5.1.1.13). Catalysed by aspartate racemase: FCS00_07535.
- Acetate <=> Acetyl adenylate. ATP + Acetate <=> Diphosphate + Acetyl adenylate (R00316, EC 6.2.1.1). Catalysed by acetyl-CoA synthetase: acs.
- Acetyl adenylate <=> Acetyl-CoA. Acetyl adenylate + CoA <=> AMP + Acetyl-CoA (R00236, EC 6.2.1.1). Catalysed by acetyl-CoA synthetase: acs.
- Acetaldehyde <=> Acetate. Acetaldehyde + NADP+ + H2O <=> Acetate + NADPH + H+ (R00711, EC 1.2.1.-). Catalysed by aldehyde dehydrogenase: FCS00_15455.
- alpha-D-Ribose 1,2-cyclic phosphate 5-phosphate <=> D-Ribose 1,5-bisphosphate. alpha-D-Ribose 1,2-cyclic phosphate 5-phosphate + H2O <=> D-Ribose 1,5-bisphosphate (R10205, EC 3.1.4.55). Catalysed by phosphoribosyl 1,2-cyclic phosphate phosphodiesterase: FCS00_16645.
- Pyruvate <=> Acetyl-CoA. Pyruvate + CoA + NAD+ <=> Acetyl-CoA + CO2 + NADH + H+ (R00209, EC 1.2.1.104). Catalysed by pyruvate dehydrogenase E1 component subunit alpha: pdhA (FCS00_01010); pyruvate dehydrogenase E1 component subunit beta: FCS00_08505; dihydrolipoyl dehydrogenase: lpdA; pyruvate dehydrogenase E2 component (dihydrolipoyllysine-residue acetyltransferase): FCS00_01005.
- Pyruvate <=> L-Cysteine. L-Cysteine + H2O <=> Hydrogen sulfide + Pyruvate + Ammonia (R00782, EC 4.4.1.13). Catalysed by cysteine-S-conjugate beta-lyase: FCS00_04255.
- L-Cystine <=> Thiocysteine. L-Cystine + H2O <=> Pyruvate + Ammonia + Thiocysteine (R02408, EC 4.4.1.13). Catalysed by cysteine-S-conjugate beta-lyase: FCS00_04255.
- L-Cysteate <=> 3-Sulfopyruvate. L-Cysteate + 2-Oxoglutarate <=> 3-Sulfopyruvate + L-Glutamate (R02433, EC 2.6.1.1). Catalysed by aspartate aminotransferase: FCS00_07775, FCS00_18015, FCS00_19790.
- D-Alanine <=> D-Alanyl-D-alanine. ATP + 2 D-Alanine <=> ADP + Orthophosphate + D-Alanyl-D-alanine (R01150, EC 6.3.2.4). Catalysed by D-alanine-D-alanine ligase: FCS00_14230.
- Pyruvate <=> Mercaptopyruvate. Mercaptopyruvate + Thioredoxin <=> Hydrogen sulfide + Pyruvate + Thioredoxin disulfide (R03105, EC 2.8.1.2). Catalysed by thiosulfate/3-mercaptopyruvate sulfurtransferase: FCS00_11930.
- Pyruvate <=> Acetate. Pyruvate + Ubiquinone + H2O <=> Acetate + Ubiquinol + CO2 (R03145, EC 1.2.5.1). Catalysed by pyruvate dehydrogenase (quinone): FCS00_18540.
- 3-Sulfinylpyruvate <=> 3-Sulfino-L-alanine. 3-Sulfino-L-alanine + 2-Oxoglutarate <=> 3-Sulfinylpyruvate + L-Glutamate (R02619, EC 2.6.1.1). Catalysed by aspartate aminotransferase: FCS00_07775, FCS00_18015, FCS00_19790.
- L-Cysteine + [Enzyme]-cysteine <=> [Enzyme]-S-sulfanylcysteine. [Enzyme]-cysteine + L-Cysteine <=> [Enzyme]-S-sulfanylcysteine + L-Alanine (R07460, EC 2.8.1.7). Catalysed by cysteine desulfurase: FCS00_02845.
- Mercaptopyruvate <=> L-Cysteine. L-Cysteine + 2-Oxoglutarate <=> Mercaptopyruvate + Glutamate (R00896, EC 2.6.1.1). Catalysed by aspartate aminotransferase: FCS00_07775, FCS00_18015, FCS00_19790.
- Methylglyoxal <=> Hydroxyacetone. Methylglyoxal + NADPH + H+ <=> Hydroxyacetone + NADP+ (R02528, EC 1.1.1.-). Catalysed by NADP-dependent alcohol dehydrogenase: FCS00_01055.
- Phosphoenolpyruvate <=> Pyruvate. Nucleoside triphosphate + Pyruvate <=> NDP + Phosphoenolpyruvate (R02320, EC 2.7.1.40). Catalysed by pyruvate kinase: pyk.
- Oxaloacetate <=> L-Aspartate. L-Aspartate + H2O + Oxygen <=> Oxaloacetate + Ammonia + Hydrogen peroxide (R00357, EC 1.4.3.16). Catalysed by L-aspartate oxidase: nadB.
- 2-Oxoglutarate <=> Succinyl-CoA. 2-Oxoglutarate + CoA + NAD+ <=> Succinyl-CoA + CO2 + NADH + H+ (R08549, EC 1.2.1.105). Catalysed by 2-oxoglutarate dehydrogenase E1 component: FCS00_01240; dihydrolipoyl dehydrogenase: lpdA; 2-oxoglutarate dehydrogenase E2 component (dihydrolipoamide succinyltransferase): odhB, FCS00_18865.
- D-Glutamate <=> D-Glutamine. D-Glutamine + H2O <=> D-Glutamate + Ammonia (R01579, EC 3.5.1.2). Catalysed by glutaminase: glsA.
- (S)-3-Hydroxyisobutyrate <=> (S)-Methylmalonate semialdehyde. (S)-3-Hydroxyisobutyrate + NAD+ <=> (S)-Methylmalonate semialdehyde + NADH + H+ (R05066, EC 1.1.1.31). Catalysed by 3-hydroxyisobutyrate dehydrogenase: mmsB (FCS00_15950).
- (S)-Methylmalonate semialdehyde <=> Propanoyl-CoA. (S)-Methylmalonate semialdehyde + CoA + NAD+ <=> Propanoyl-CoA + CO2 + NADH + H+ (R00935, EC 1.2.1.27). Catalysed by malonate-semialdehyde dehydrogenase (acetylating) / methylmalonate-semialdehyde dehydrogenase: FCS00_15935.
- D-Phenylalanine <=> Phenylpyruvate. D-Phenylalanine + H2O + Quinone <=> Phenylpyruvate + Ammonia + Hydroquinone (R01374, EC 1.4.5.1). Catalysed by D-amino-acid dehydrogenase: FCS00_00055.
- Phenylpyruvate <=> 2-Hydroxyphenylacetate. Phenylpyruvate + Oxygen <=> 2-Hydroxyphenylacetate + CO2 (R01372, EC 1.13.11.27). Catalysed by 4-hydroxyphenylpyruvate dioxygenase: hppD.
- L-Phenylalanine <=> 2-Phenylacetamide. L-Phenylalanine + Oxygen <=> 2-Phenylacetamide + CO2 (R00698, EC 1.11.1.21). Catalysed by catalase-peroxidase: katG (FCS00_01625).
- Mandelonitrile <=> Prunasin. Prunasin + H2O <=> Mandelonitrile + D-Glucose (R02558, EC 3.2.1.21). Catalysed by beta-glucosidase: FCS00_04735, bglX (FCS00_14440), FCS00_15125, FCS00_17100; beta-glucosidase: FCS00_17175.
- Prunasin <=> Amygdalin. Prunasin + D-Glucose <=> Amygdalin + H2O (R02985, EC 3.2.1.21). Catalysed by beta-glucosidase: FCS00_04735, bglX, FCS00_15125, FCS00_17100; beta-glucosidase: FCS00_17175.
- Quercetin <=> Isoquercitrin. Isoquercitrin + H2O <=> Quercetin + beta-D-Glucose (R13065, EC 3.2.1.21). Catalysed by beta-glucosidase: FCS00_04735, bglX, FCS00_15125, FCS00_17100; beta-glucosidase: FCS00_17175.
- 4-Coumaryl alcohol <=> p-Hydroxyphenyl lignin (R04007, EC 1.11.1.21). Catalysed by catalase-peroxidase: katG.
- Coniferyl alcohol <=> Guaiacyl lignin (R02596, EC 1.11.1.21). Catalysed by catalase-peroxidase: katG.
- Sinapyl alcohol <=> Syringyl lignin (R03919, EC 1.11.1.21). Catalysed by catalase-peroxidase: katG.
- Itaconate <=> Itaconyl-CoA. ATP + Itaconate + CoA <=> ADP + Orthophosphate + Itaconyl-CoA (R02404, EC 6.2.1.5). Catalysed by succinyl-CoA synthetase alpha subunit: sucD; succinyl-CoA synthetase beta subunit: sucC.
- Glycerone phosphate <=> Methylglyoxal. Glycerone phosphate <=> Methylglyoxal + Orthophosphate (R01016, EC 4.2.3.3). Catalysed by methylglyoxal synthase: FCS00_19815.
- GTP <=> Guanosine 3'-diphosphate 5'-triphosphate. ATP + GTP <=> AMP + Guanosine 3'-diphosphate 5'-triphosphate (R00429, EC 2.7.6.5). Catalysed by GTP diphosphokinase / guanosine-3',5'-bis(diphosphate) 3'-diphosphatase: FCS00_18730.
- Guanosine 3'-diphosphate 5'-triphosphate <=> Guanosine 3',5'-bis(diphosphate). Guanosine 3'-diphosphate 5'-triphosphate + H2O <=> Guanosine 3',5'-bis(diphosphate) + Orthophosphate (R03409, EC 3.6.1.11, 3.6.1.40). Catalysed by exopolyphosphatase / guanosine-5'-triphosphate,3'-diphosphate pyrophosphatase: FCS00_07425.
- Guanosine 3',5'-bis(diphosphate) <=> GDP. Guanosine 3',5'-bis(diphosphate) + H2O <=> GDP + Diphosphate (R00336, EC 3.1.7.2). Catalysed by GTP diphosphokinase / guanosine-3',5'-bis(diphosphate) 3'-diphosphatase: FCS00_18730.
- GDP <=> GTP. GTP + Pyruvate <=> GDP + Phosphoenolpyruvate (R00430, EC 2.7.1.40). Catalysed by pyruvate kinase: pyk.
- Guanine <=> GMP. GMP + Diphosphate <=> Guanine + 5-Phospho-alpha-D-ribose 1-diphosphate (R01229, EC 2.4.2.8). Catalysed by hypoxanthine phosphoribosyltransferase: hpt (FCS00_02965).
- Xanthine <=> Xanthosine 5'-phosphate. Xanthosine 5'-phosphate + Diphosphate <=> Xanthine + 5-Phospho-alpha-D-ribose 1-diphosphate (R02142, EC 2.4.2.8). Catalysed by hypoxanthine phosphoribosyltransferase: hpt.
- Xanthosine 5'-phosphate <=> Xanthosine. Xanthosine 5'-phosphate + H2O <=> Xanthosine + Orthophosphate (R02719, EC 3.1.3.5). Catalysed by 5'-nucleotidase: FCS00_07830; 5'/3'-nucleotidase: surE.
- Xanthosine <=> Xanthine. Xanthosine + Orthophosphate <=> Xanthine + alpha-D-Ribose 1-phosphate (R02297, EC 2.4.2.1). Catalysed by purine-nucleoside phosphorylase: deoD.
- dGTP <=> dGMP. dGTP + H2O <=> dGMP + Diphosphate (R01855, EC 3.6.1.-). Catalysed by XTP/dITP diphosphohydrolase: rdgB (FCS00_20155).
- dGTP <=> Deoxyguanosine. dGTP + H2O <=> Deoxyguanosine + Triphosphate (R01856, EC 3.1.5.1). Catalysed by dGTPase: dgt (FCS00_18210).
- Deoxyguanosine <=> dGMP. dGMP + H2O <=> Deoxyguanosine + Orthophosphate (R01968, EC 3.1.3.5). Catalysed by 5'-nucleotidase: FCS00_07830; 5'/3'-nucleotidase: surE.
- Deoxyguanosine <=> Guanine. Deoxyguanosine + Orthophosphate <=> Guanine + 2-Deoxy-D-ribose 1-phosphate (R01969, EC 2.4.2.1). Catalysed by purine-nucleoside phosphorylase: deoD.
- Dihydrofolate <=> Folate. Dihydrofolate + NAD+ <=> Folate + NADH + H+ (R02235, EC 1.5.1.3). Catalysed by dihydrofolate reductase: FCS00_12195, FCS00_14210.
- Folate <=> Tetrahydrofolate. Tetrahydrofolate + 2 NAD+ <=> Folate + 2 NADH + 2 H+ (R00937, EC 1.5.1.3). Catalysed by dihydrofolate reductase: FCS00_12195, FCS00_14210.
- Folinic acid <=> 5,10-Methenyltetrahydrofolate. ATP + Folinic acid + H+ <=> ADP + Orthophosphate + 5,10-Methenyltetrahydrofolate (R02301, EC 6.3.3.2). Catalysed by 5-formyltetrahydrofolate cyclo-ligase: FCS00_12385.
- Tetrahydrofolate <=> 10-Formyltetrahydrofolate. L-Methionyl-tRNA + 10-Formyltetrahydrofolate <=> Tetrahydrofolate + N-Formylmethionyl-tRNA (R03940, EC 2.1.2.9). Catalysed by methionyl-tRNA formyltransferase: FCS00_08615.
- Tetrahydrofolate <=> 5,10-Methenyltetrahydrofolate. 5'-Phosphoribosylglycinamide + 5,10-Methenyltetrahydrofolate + H2O <=> 5'-Phosphoribosyl-N-formylglycinamide + Tetrahydrofolate (R04326, EC 2.1.2.2). Catalysed by phosphoribosylglycinamide formyltransferase 1: purN.
- Folate <=> Tetrahydrofolate. Tetrahydrofolate + 2 NADP+ <=> Folate + 2 NADPH + 2 H+ (R00940, EC 1.5.1.3). Catalysed by dihydrofolate reductase: FCS00_12195, FCS00_14210.
- Dihydrofolate <=> Folate. Dihydrofolate + NADP+ <=> Folate + NADPH + H+ (R02236, EC 1.5.1.3). Catalysed by dihydrofolate reductase: FCS00_12195, FCS00_14210.
- L-Methionine <=> Methanethiol. O-Acetyl-L-homoserine + Methanethiol <=> L-Methionine + Acetate (R00651, EC 2.5.1.49). Catalysed by O-acetylhomoserine (thiol)-lyase: FCS00_12700.
- Thiosulfate <=> Sulfite. Thiosulfate + Cyanide ion <=> Sulfite + Thiocyanate (R01931, EC 2.8.1.1). Catalysed by thiosulfate/3-mercaptopyruvate sulfurtransferase: FCS00_11930; thiosulfate sulfurtransferase: FCS00_03915, FCS00_10190.
- Adenosine <=> Adenine. Adenosine + Orthophosphate <=> Adenine + alpha-D-Ribose 1-phosphate (R01561, EC 2.4.2.1). Catalysed by purine-nucleoside phosphorylase: deoD.
- AMP <=> Adenine. AMP + Diphosphate <=> Adenine + 5-Phospho-alpha-D-ribose 1-diphosphate (R00190, EC 2.4.2.7). Catalysed by adenine phosphoribosyltransferase: FCS00_09945.
- 3',5'-Cyclic AMP <=> AMP. 3',5'-Cyclic AMP + H2O <=> AMP (R00191, EC 3.1.4.53). Catalysed by 3',5'-cyclic-AMP phosphodiesterase: FCS00_13020.
- dATP <=> dADP. dATP + Pyruvate <=> dADP + Phosphoenolpyruvate (R01138, EC 2.7.1.40). Catalysed by pyruvate kinase: pyk.
- dADP <=> dAMP. ATP + dAMP <=> ADP + dADP (R01547, EC 2.7.4.3). Catalysed by adenylate kinase: FCS00_02960.
- dAMP <=> Deoxyadenosine. dAMP + H2O <=> Deoxyadenosine + Orthophosphate (R02088, EC 3.1.3.5). Catalysed by 5'-nucleotidase: FCS00_07830; 5'/3'-nucleotidase: surE.
- Deoxyadenosine <=> Deoxyinosine. Deoxyadenosine + H2O <=> Deoxyinosine + Ammonia (R02556, EC 3.5.4.4). Catalysed by adenosine deaminase CECR1: FCS00_02170.
- Deoxyadenosine <=> Adenine. Deoxyadenosine + Orthophosphate <=> Adenine + 2-Deoxy-D-ribose 1-phosphate (R02557, EC 2.4.2.1). Catalysed by purine-nucleoside phosphorylase: deoD.
- dAMP <=> Deoxyadenosine. ATP + Deoxyadenosine <=> ADP + dAMP (R02089, EC 2.7.1.76). Catalysed by deoxyadenosine/deoxycytidine kinase: FCS00_17820.
- L-Methionine <=> L-Methionine S-oxide. L-Methionine + Thioredoxin disulfide + H2O <=> L-Methionine S-oxide + Thioredoxin (R02025, EC 1.8.4.14). Catalysed by L-methionine (R)-S-oxide reductase: FCS00_16655.
- Cob(I)yrinate a,c diamide <=> Adenosyl cobyrinate a,c diamide. Cob(I)yrinate a,c diamide + ATP <=> Adenosyl cobyrinate a,c diamide + Triphosphate (R05220, EC 2.5.1.17). Catalysed by cob(I)alamin adenosyltransferase: FCS00_14770.
- 1-(5'-Phosphoribosyl)-5-amino-4-imidazolecarboxamide <=> 5-Amino-4-imidazolecarboxyamide. 1-(5'-Phosphoribosyl)-5-amino-4-imidazolecarboxamide + Diphosphate <=> 5-Amino-4-imidazolecarboxyamide + 5-Phospho-alpha-D-ribose 1-diphosphate (R04378, EC 2.4.2.7). Catalysed by adenine phosphoribosyltransferase: FCS00_09945.
- Hypoxanthine <=> Deoxyinosine. Deoxyinosine + Orthophosphate <=> Hypoxanthine + 2-Deoxy-D-ribose 1-phosphate (R02748, EC 2.4.2.1). Catalysed by purine-nucleoside phosphorylase: deoD.
- IMP <=> Hypoxanthine. IMP + Diphosphate <=> Hypoxanthine + 5-Phospho-alpha-D-ribose 1-diphosphate (R01132, EC 2.4.2.8). Catalysed by hypoxanthine phosphoribosyltransferase: hpt.
- Dimethylallyl diphosphate <=> tRNA containing 6-isopentenyladenosine. Dimethylallyl diphosphate + tRNA adenine <=> Diphosphate + tRNA containing 6-isopentenyladenosine (R01122, EC 2.5.1.75). Catalysed by tRNA dimethylallyltransferase: miaA (FCS00_08785).
- 3-Methyl-2-oxobutanoic acid <=> [Dihydrolipoyllysine-residue (2-methylpropanoyl)transferase] S-(2-methylpropanoyl)dihydrolipoyllysine. 3-Methyl-2-oxobutanoic acid + Enzyme N6-(lipoyl)lysine <=> [Dihydrolipoyllysine-residue (2-methylpropanoyl)transferase] S-(2-methylpropanoyl)dihydrolipoyllysine + CO2 (R01701, EC 1.2.4.4). Catalysed by 2-oxoisovalerate dehydrogenase E1 component: FCS00_17335.
- 2-Oxobutanoate <=> 2-(alpha-Hydroxypropyl)thiamine diphosphate. 2-Oxobutanoate + Thiamin diphosphate <=> 2-(alpha-Hydroxypropyl)thiamine diphosphate + CO2 (R10996, EC 1.2.4.4). Catalysed by 2-oxoisovalerate dehydrogenase E1 component: FCS00_17335.
- 2-(alpha-Hydroxypropyl)thiamine diphosphate <=> Enzyme N6-(S-propyldihydrolipoyl)lysine. 2-(alpha-Hydroxypropyl)thiamine diphosphate + Enzyme N6-(lipoyl)lysine <=> Enzyme N6-(S-propyldihydrolipoyl)lysine + Thiamin diphosphate (R10997, EC 1.2.4.4). Catalysed by 2-oxoisovalerate dehydrogenase E1 component: FCS00_17335.
- (S)-3-Methyl-2-oxopentanoic acid <=> [Dihydrolipoyllysine-residue (2-methylpropanoyl)transferase] S-(2-methylbutanoyl)dihydrolipoyllysine. (S)-3-Methyl-2-oxopentanoic acid + Enzyme N6-(lipoyl)lysine <=> [Dihydrolipoyllysine-residue (2-methylpropanoyl)transferase] S-(2-methylbutanoyl)dihydrolipoyllysine + CO2 (R04225, EC 1.2.4.4). Catalysed by 2-oxoisovalerate dehydrogenase E1 component: FCS00_17335.
- D-Fructose <=> D-Fructose 6-phosphate. ATP + D-Fructose <=> ADP + D-Fructose 6-phosphate (R00760, EC 2.7.1.4). Catalysed by fructokinase: FCS00_09775.
- D-Fructose 1-phosphate <=> Glycerone phosphate. D-Fructose 1-phosphate <=> Glycerone phosphate + D-Glyceraldehyde (R02568, EC 4.1.2.13). Catalysed by fructose-bisphosphate aldolase, class II: fbaA; fructose-bisphosphate aldolase, class I: FCS00_02360.
- alpha-D-Glucose <=> beta-D-Glucose (R01602, EC 5.1.3.3). Catalysed by aldose 1-epimerase: FCS00_04405.
- beta-D-Glucose <=> beta-D-Glucose 6-phosphate. ATP + beta-D-Glucose <=> ADP + beta-D-Glucose 6-phosphate (R01600, EC 2.7.1.2). Catalysed by glucokinase: glk; glucokinase: FCS00_12305.
- alpha-D-Glucose <=> Dextrin. Dextrin + H2O <=> D-Glucose + Dextrin (R01791, EC 3.2.1.3). Catalysed by glucan 1,4-alpha-glucosidase: FCS00_01140, FCS00_12010.
- CTP <=> CMP. CTP + H2O <=> CMP + Diphosphate (R00515, EC 3.6.1.-). Catalysed by nucleoside triphosphate pyrophosphatase: maf (FCS00_10775).
- CMP <=> Cytidine. CMP + H2O <=> Cytidine + Orthophosphate (R00511, EC 3.1.3.5). Catalysed by 5'-nucleotidase: FCS00_07830; 5'/3'-nucleotidase: surE.
- Cytidine <=> Uridine. Cytidine + H2O <=> Uridine + Ammonia (R01878, EC 3.5.4.5). Catalysed by cytidine deaminase: cdd (FCS00_00110), FCS00_16920.
- CMP <=> Cytidine. ATP + Cytidine <=> ADP + CMP (R00513, EC 2.7.1.48). Catalysed by uridine kinase: FCS00_19965.
- CMP <=> Cytidine. UTP + Cytidine <=> UDP + CMP (R00516). Catalysed by uridine kinase: FCS00_19965.
- CMP <=> Cytidine. GTP + Cytidine <=> GDP + CMP (R00517, EC 2.7.1.48). Catalysed by uridine kinase: FCS00_19965.
- CMP <=> Cytidine. dATP + Cytidine <=> dADP + CMP (R01548). Catalysed by uridine kinase: FCS00_19965.
- CMP <=> Cytidine. dGTP + Cytidine <=> dGDP + CMP (R02091). Catalysed by uridine kinase: FCS00_19965.
- CMP <=> Cytidine. dCTP + Cytidine <=> dCDP + CMP (R02371). Catalysed by uridine kinase: FCS00_19965.
- CMP <=> Cytidine. dUTP + Cytidine <=> dUDP + CMP (R02372). Catalysed by uridine kinase: FCS00_19965.
- CDP <=> CMP. ATP + CMP <=> ADP + CDP (R00512, EC 2.7.4.25). Catalysed by CMP/dCMP kinase: FCS00_07045.
- dUMP <=> dCMP. dCMP + H2O <=> dUMP + Ammonia (R01663, EC 3.5.4.12). Catalysed by dCMP deaminase: FCS00_11800.
- L-Serine <=> Dehydroalanine. L-Serine <=> Dehydroalanine + H2O (R00590, EC 4.3.1.17). Catalysed by L-serine dehydratase: FCS00_16730.
- L-Serine <=> L-Cysteine. L-Serine + Hydrogen sulfide <=> L-Cysteine + H2O (R00891, EC 4.2.1.22). Catalysed by cystathionine beta-synthase: FCS00_05625, FCS00_18115.
- L-Serine <=> 5,10-Methylenetetrahydromethanopterin. L-Serine + 5,6,7,8-Tetrahydromethanopterin <=> 5,10-Methylenetetrahydromethanopterin + Glycine + H2O (R09099, EC 2.1.2.1). Catalysed by glycine hydroxymethyltransferase: FCS00_14645.
- Chitin <=> N-Acetyl-D-glucosamine. Chitin + H2O <=> N-Acetyl-D-glucosamine + Chitin (R01206, EC 3.2.1.14). Catalysed by chitinase: FCS00_03470, FCS00_16525; basic endochitinase B: FCS00_07450.
- N-Acetyl-D-glucosamine <=> N-Acetyl-alpha-D-glucosamine 1-phosphate. N-Acetyl-D-glucosamine + ATP <=> N-Acetyl-alpha-D-glucosamine 1-phosphate + ADP (R08968, EC 2.7.1.162, 2.7.1.-). Catalysed by N-acetylmuramate 1-kinase: FCS00_11895.
- Chitin <=> Chitobiose. Chitin + H2O <=> Chitobiose + Chitin (R02334, EC 3.2.1.14). Catalysed by chitinase: FCS00_03470, FCS00_16525; basic endochitinase B: FCS00_07450.
- Chitobiose <=> N-Acetyl-D-glucosamine. Chitobiose + H2O <=> 2 N-Acetyl-D-glucosamine (R00022, EC 3.2.1.52). Catalysed by beta-N-acetylhexosaminidase: FCS00_13390; hexosaminidase: FCS00_01965, FCS00_04340, FCS00_09440, FCS00_18835.
- Uroporphyrinogen I <=> Coproporphyrinogen I. Uroporphyrinogen I <=> Coproporphyrinogen I + 4 CO2 (R04972, EC 4.1.1.37). Catalysed by uroporphyrinogen decarboxylase: hemE.
- Hydroxyproline <=> L-1-Pyrroline-3-hydroxy-5-carboxylate. Hydroxyproline + NAD+ <=> L-1-Pyrroline-3-hydroxy-5-carboxylate + NADH + H+ (R03291, EC 1.5.1.2). Catalysed by pyrroline-5-carboxylate reductase: proC.
- Hydroxyproline <=> L-1-Pyrroline-3-hydroxy-5-carboxylate. Hydroxyproline + NADP+ <=> L-1-Pyrroline-3-hydroxy-5-carboxylate + NADPH + H+ (R03293, EC 1.5.1.2). Catalysed by pyrroline-5-carboxylate reductase: proC.
- alpha-D-Ribose 1-phosphate <=> D-Ribose 5-phosphate (R01057, EC 5.4.2.2). Catalysed by phosphoglucomutase: FCS00_18010.
- UMP <=> UTP. UTP + H2O <=> UMP + Diphosphate (R00662, EC 3.6.1.-). Catalysed by nucleoside triphosphate pyrophosphatase: maf.
- UMP <=> Uridine. UMP + H2O <=> Uridine + Orthophosphate (R00963, EC 3.1.3.5). Catalysed by 5'-nucleotidase: FCS00_07830; 5'/3'-nucleotidase: surE.
- UMP <=> Uracil. UMP + Diphosphate <=> Uracil + 5-Phospho-alpha-D-ribose 1-diphosphate (R00966, EC 2.4.2.9). Catalysed by uracil phosphoribosyltransferase: FCS00_07710.
- UMP <=> Uridine. UTP + Uridine <=> UDP + UMP (R00967). Catalysed by uridine kinase: FCS00_19965.
- UMP <=> Uridine. GTP + Uridine <=> GDP + UMP (R00968, EC 2.7.1.48). Catalysed by uridine kinase: FCS00_19965.
- UMP <=> Uridine. ITP + Uridine <=> IDP + UMP (R00970). Catalysed by uridine kinase: FCS00_19965.
- UMP <=> Uridine. dGTP + Uridine <=> dGDP + UMP (R01880). Catalysed by uridine kinase: FCS00_19965.
- UMP <=> Uridine. dTTP + Uridine <=> dTDP + UMP (R02097). Catalysed by uridine kinase: FCS00_19965.
- UMP <=> Uridine. dCTP + Uridine <=> dCDP + UMP (R02327). Catalysed by uridine kinase: FCS00_19965.
- UMP <=> Uridine. dUTP + Uridine <=> dUDP + UMP (R02332). Catalysed by uridine kinase: FCS00_19965.
- Thiamin diphosphate <=> Thiamin monophosphate. Thiamin diphosphate + H2O <=> Thiamin monophosphate + Orthophosphate (R00615, EC 3.6.1.-). Catalysed by ribosome biogenesis GTPase / thiamine phosphate phosphatase: rsgA.
- Thiamin diphosphate <=> Thiamin triphosphate. Thiamin diphosphate + ADP <=> Thiamin triphosphate + AMP (R11319, EC 2.7.4.3). Catalysed by adenylate kinase: FCS00_02960.
- 1-Phosphatidyl-D-myo-inositol <=> Inositol 1-phosphate. 1-Phosphatidyl-D-myo-inositol + H2O <=> Inositol 1-phosphate + 1,2-Diacyl-sn-glycerol (R03332, EC 3.1.4.3, 4.6.1.13). Catalysed by phospholipase C: FCS00_18670; 1-phosphatidylinositol phosphodiesterase: FCS00_17115.
- Menaquinone <=> Menaquinol. Menaquinone + H+ + NADH <=> Menaquinol + NAD+ (R02964, EC 1.6.5.2). Catalysed by NAD(P)H dehydrogenase (quinone): FCS00_01890, FCS00_15020; NAD(P)H dehydrogenase (quinone): FCS00_07525.
- 2-Polyprenyl-6-methoxy-1,4-benzoquinone <=> 2-Polyprenyl-3-methyl-6-methoxy-1,4-benzoquinone. 2-Polyprenyl-6-methoxy-1,4-benzoquinone + S-Adenosyl-L-methionine <=> 2-Polyprenyl-3-methyl-6-methoxy-1,4-benzoquinone + S-Adenosyl-L-homocysteine (R08774). Catalysed by demethylmenaquinone methyltransferase / 2-methoxy-6-polyprenyl-1,4-benzoquinol methylase: ubiE.
- Links Ubiquinol and Ubiquinone. 2 Ubiquinol + Oxygen + 4 H+ <=> 2 Ubiquinone + 2 H2O + 4 H+ (R11325, EC 7.1.1.7). Catalysed by cytochrome bd ubiquinol oxidase subunit I: FCS00_19460; cytochrome bd ubiquinol oxidase subunit II: FCS00_19455.
- meso-2,6-Diaminoheptanedioate <=> UDP-N-acetylmuramoyl-L-alanyl-gamma-D-glutamyl-meso-2,6-diaminopimelate. ATP + UDP-N-acetylmuramoyl-L-alanyl-D-glutamate + meso-2,6-Diaminoheptanedioate <=> ADP + Orthophosphate + UDP-N-acetylmuramoyl-L-alanyl-gamma-D-glutamyl-meso-2,6-diaminopimelate (R02788, EC 6.3.2.13). Catalysed by UDP-N-acetylmuramoyl-L-alanyl-D-glutamate--2,6-diaminopimelate ligase: FCS00_10320.
- UDP-N-acetylmuramoyl-L-alanyl-gamma-D-glutamyl-meso-2,6-diaminopimelate <=> UDP-N-acetylmuramoyl-L-alanyl-D-glutamyl-6-carboxy-L-lysyl-D-alanyl-D-alanine. ATP + UDP-N-acetylmuramoyl-L-alanyl-gamma-D-glutamyl-meso-2,6-diaminopimelate + D-Alanyl-D-alanine <=> ADP + Orthophosphate + UDP-N-acetylmuramoyl-L-alanyl-D-glutamyl-6-carboxy-L-lysyl-D-alanyl-D-alanine (R04617, EC 6.3.2.10). Catalysed by Alr-MurF fusion protein: FCS00_10710; UDP-N-acetylmuramoyl-tripeptide--D-alanyl-D-alanine ligase: murF (FCS00_01365).
- UDP-N-acetylmuramoyl-L-alanyl-D-glutamyl-6-carboxy-L-lysyl-D-alanyl-D-alanine <=> Undecaprenyl-diphospho-N-acetylmuramoyl-L-alanyl-D-glutamyl-meso-2,6-diaminopimeloyl-D-alanyl-D-alanine. UDP-N-acetylmuramoyl-L-alanyl-D-glutamyl-6-carboxy-L-lysyl-D-alanyl-D-alanine + di-trans,poly-cis-Undecaprenyl phosphate <=> UMP + Undecaprenyl-diphospho-N-acetylmuramoyl-L-alanyl-D-glutamyl-meso-2,6-diaminopimeloyl-D-alanyl-D-alanine (R05630, EC 2.7.8.13). Catalysed by phospho-N-acetylmuramoyl-pentapeptide-transferase: FCS00_10315.
- Undecaprenyl-diphospho-N-acetylmuramoyl-L-alanyl-D-glutamyl-meso-2,6-diaminopimeloyl-D-alanyl-D-alanine <=> Undecaprenyl-diphospho-N-acetylmuramoyl-(N-acetylglucosamine)-L-alanyl-D-glutamyl-meso-2,6-diaminopimeloyl-D-alanyl-D-alanine. Undecaprenyl-diphospho-N-acetylmuramoyl-L-alanyl-D-glutamyl-meso-2,6-diaminopimeloyl-D-alanyl-D-alanine + UDP-N-acetyl-alpha-D-glucosamine <=> Undecaprenyl-diphospho-N-acetylmuramoyl-(N-acetylglucosamine)-L-alanyl-D-glutamyl-meso-2,6-diaminopimeloyl-D-alanyl-D-alanine + UDP (R05032, EC 2.4.1.227). Catalysed by UDP-N-acetylglucosamine--N-acetylmuramyl-(pentapeptide) pyrophosphoryl-undecaprenol N-acetylglucosamine transferase: murG (FCS00_10300).
- alpha,alpha-Trehalose <=> D-Glucose. alpha,alpha-Trehalose + H2O <=> 2 D-Glucose (R00010, EC 3.2.1.28). Catalysed by alpha,alpha-trehalase: FCS00_18475.
- Cellobiose <=> D-Glucose. Cellobiose + H2O <=> 2 D-Glucose (R00306, EC 3.2.1.21). Catalysed by beta-glucosidase: FCS00_04735, bglX, FCS00_15125, FCS00_17100; beta-glucosidase: FCS00_17175.
- Cellulose <=> Cellodextrin. Cellulose + H2O <=> Cellulose + Cellodextrin (R11307, EC 3.2.1.4). Catalysed by endoglucanase: FCS00_19005.
- Cellodextrin <=> Cellobiose. Cellodextrin + (n-2) H2O <=> (n-2) D-Glucose + Cellobiose (R02887, EC 3.2.1.21). Catalysed by beta-glucosidase: FCS00_04735, bglX, FCS00_15125, FCS00_17100; beta-glucosidase: FCS00_17175.
- Cellodextrin <=> Cellobiose (R11308, EC 3.2.1.4). Catalysed by endoglucanase: FCS00_19005.
- beta-D-Glucoside <=> D-Glucose. beta-D-Glucoside + H2O <=> D-Glucose + ROH (R03527, EC 3.2.1.21). Catalysed by beta-glucosidase: FCS00_04735, bglX, FCS00_15125, FCS00_17100; beta-glucosidase: FCS00_17175.
- O-Succinyl-L-homoserine <=> L-Homocysteine. O-Succinyl-L-homoserine + Hydrogen sulfide <=> L-Homocysteine + Succinate (R01288, EC 2.5.1.-). Catalysed by O-succinylhomoserine sulfhydrylase: FCS00_12850.
- Phenylacetyl-CoA <=> Phenylacetic acid. Phenylacetyl-CoA + H2O <=> Phenylacetic acid + CoA (R09840, EC 3.1.2.-). Catalysed by acyl-CoA thioesterase: FCS00_13935.
- 3-Hydroxyanthranilate <=> Cinnavalininate. 2 3-Hydroxyanthranilate + 4 Oxygen <=> Cinnavalininate + 2 Superoxide + 2 Hydrogen peroxide + 2 H+ (R02670, EC 1.11.1.21, 1.11.1.6). Catalysed by catalase: FCS00_11810, FCS00_15005; catalase-peroxidase: katG.
- Nicotinate D-ribonucleotide <=> Nicotinate. Nicotinate D-ribonucleotide + Diphosphate + ADP + Orthophosphate <=> Nicotinate + 5-Phospho-alpha-D-ribose 1-diphosphate + ATP + H2O + H+ (R01724, EC 6.3.4.21). Catalysed by nicotinate phosphoribosyltransferase: pncB (FCS00_12430).
- Nicotinate <=> Nicotinamide. Nicotinamide + H2O <=> Nicotinate + Ammonia (R01268, EC 3.5.1.19). Catalysed by nicotinamidase/pyrazinamidase: pncA (FCS00_00900).
- Nicotinate D-ribonucleotide <=> Nicotinate D-ribonucleoside. Nicotinate D-ribonucleotide + H2O <=> Nicotinate D-ribonucleoside + Orthophosphate (R03346, EC 3.1.3.5). Catalysed by 5'-nucleotidase: FCS00_07830; 5'/3'-nucleotidase: surE.
- Nicotinate D-ribonucleoside <=> Nicotinate. Nicotinate D-ribonucleoside + Orthophosphate <=> Nicotinate + alpha-D-Ribose 1-phosphate + H+ (R02295, EC 2.4.2.1). Catalysed by purine-nucleoside phosphorylase: deoD.
- NAD+ <=> NADP+. ATP + NAD+ <=> ADP + NADP+ (R00104, EC 2.7.1.23). Catalysed by NAD+ kinase: FCS00_11195.
- NAD+ <=> Nicotinamide. NAD+ + Histone N6-acetyl-L-lysine + H2O <=> Nicotinamide + Histone-L-lysine + O-Acetyl-ADP-ribose + H+ (R10633, EC 2.3.1.286). Catalysed by NAD-dependent protein deacetylase/lipoamidase: FCS00_18975.
- NAD+ <=> Nicotinamide. NAD+ + Protein N6-acetyl-L-lysine + H2O <=> Nicotinamide + Protein lysine + O-Acetyl-ADP-ribose + H+ (R10634, EC 2.3.1.286). Catalysed by NAD-dependent protein deacetylase/lipoamidase: FCS00_18975.
- dGDP <=> dGTP. dGTP + Pyruvate <=> dGDP + Phosphoenolpyruvate (R01858, EC 2.7.1.40). Catalysed by pyruvate kinase: pyk.
- dGDP <=> dGMP. ATP + dGMP <=> ADP + dGDP (R02090, EC 2.7.4.8). Catalysed by guanylate kinase: FCS00_08835.
- dCDP <=> dCMP. ATP + dCMP <=> ADP + dCDP (R01665, EC 2.7.4.25). Catalysed by CMP/dCMP kinase: FCS00_07045.
- Links Enzyme N6-(lipoyl)lysine + 4-Methyl-2-oxopentanoate and [Dihydrolipoyllysine-residue (2-methylpropanoyl)transferase] S-(3-methylbutanoyl)dihydrolipoyllysine. 4-Methyl-2-oxopentanoate + Enzyme N6-(lipoyl)lysine <=> [Dihydrolipoyllysine-residue (2-methylpropanoyl)transferase] S-(3-methylbutanoyl)dihydrolipoyllysine + CO2 (R01702, EC 1.2.4.4). Catalysed by 2-oxoisovalerate dehydrogenase E1 component: FCS00_17335.
- L-Alanine <=> Pyruvate. L-Alanine + NAD+ + H2O <=> Pyruvate + Ammonia + NADH + H+ (R00396, EC 1.4.1.1). Catalysed by alanine dehydrogenase: FCS00_16760.
- L-Alanine <=> D-Alanine (R00401, EC 5.1.1.1). Catalysed by Alr-MurF fusion protein: FCS00_10710.
- Indole <=> L-Tryptophan. L-Tryptophan + H2O <=> Indole + Pyruvate + Ammonia (R00673, EC 4.1.99.1). Catalysed by tryptophanase: FCS00_10485.
- Indole <=> L-Tryptophan. L-Serine + Indole <=> L-Tryptophan + H2O (R00674, EC 4.2.1.20). Catalysed by tryptophan synthase alpha chain: FCS00_00420; tryptophan synthase beta chain: trpB.
- Pyridoxal phosphate <=> Pyridoxamine phosphate. Pyridoxamine phosphate + H2O + Oxygen <=> Pyridoxal phosphate + Ammonia + Hydrogen peroxide (R00277, EC 1.4.3.5). Catalysed by pyridoxamine 5'-phosphate oxidase: pdxH.
- D-Glucono-1,5-lactone <=> beta-D-Glucose. beta-D-Glucose + NAD+ <=> D-Glucono-1,5-lactone + NADH + H+ (R01520, EC 1.1.1.47). Catalysed by glucose 1-dehydrogenase: FCS00_12830.
- D-Glucono-1,5-lactone <=> beta-D-Glucose. beta-D-Glucose + NADP+ <=> D-Glucono-1,5-lactone + NADPH + H+ (R01521, EC 1.1.1.47). Catalysed by glucose 1-dehydrogenase: FCS00_12830.
- 2-Dehydro-3-deoxy-D-gluconate <=> (4S)-4,6-Dihydroxy-2,5-dioxohexanoate. 2-Dehydro-3-deoxy-D-gluconate + NAD+ <=> (4S)-4,6-Dihydroxy-2,5-dioxohexanoate + NADH + H+ (R01542, EC 1.1.1.127). Catalysed by 2-dehydro-3-deoxy-D-gluconate 5-dehydrogenase: FCS00_04435.
- O-Phospho-L-serine <=> L-Cysteine. O-Phospho-L-serine + Hydrogen sulfide <=> L-Cysteine + Orthophosphate (R07274, EC 2.5.1.47). Catalysed by cysteine synthase: cysK.
- Thiamine <=> 5-(2-Hydroxyethyl)-4-methylthiazole + 4-Amino-5-hydroxymethyl-2-methylpyrimidine. Thiamine + H2O <=> 4-Amino-5-hydroxymethyl-2-methylpyrimidine + 5-(2-Hydroxyethyl)-4-methylthiazole + H+ (R02133, EC 3.5.99.2). Catalysed by thiaminase (transcriptional activator TenA): tenA (FCS00_04900).
- 4-Amino-5-aminomethyl-2-methylpyrimidine <=> 4-Amino-5-hydroxymethyl-2-methylpyrimidine. 4-Amino-5-aminomethyl-2-methylpyrimidine + H2O <=> 4-Amino-5-hydroxymethyl-2-methylpyrimidine + Ammonia (R09993, EC 3.5.99.2). Catalysed by thiaminase (transcriptional activator TenA): tenA.
- Thymidine <=> dTMP. ATP + Thymidine <=> ADP + dTMP (R01567, EC 2.7.1.21). Catalysed by thymidine kinase: FCS00_10705.
- dTTP <=> dTMP. dTTP + H2O <=> dTMP + Diphosphate (R11323, EC 3.6.1.-). Catalysed by nucleoside triphosphate pyrophosphatase: maf.
- Thymidine <=> dTMP. dTMP + H2O <=> Thymidine + Orthophosphate (R01569, EC 3.1.3.5). Catalysed by 5'-nucleotidase: FCS00_07830; 5'/3'-nucleotidase: surE.
- 7,8-Diaminononanoate <=> 8-Amino-7-(carboxyamino)nonanoate. 7,8-Diaminononanoate + CO2 <=> 8-Amino-7-(carboxyamino)nonanoate (R12933, EC 6.3.3.3). Catalysed by dethiobiotin synthetase: bioD.
